Lactobacillus delbrueckii subsp. indicus strain JCM 15610 (Tjmoutinho/Lactobacillus): Vitamin B6 metabolism
Organism: Lactobacillus delbrueckii subsp. indicus
7 reactions and 5 genes.
The model file names no subsystems; reactions are grouped by the subsystem or pathway that their identifiers have in BiGG, VMH, KEGG or MetaCyc, so a group may be only a fragment of its pathway.

- H2O + NAD + D-Erythrose4-phosphate => NADH + 2 H+ + 4-Phosphoerythronate in the cytosol. D-erythrose 4-phosphate:NAD+ oxidoreductase (EC 1.2.1.72), encoded by 249265_._3_._peg_._597.
- ATP + Pyridoxal <=> ADP + Pyridoxal phosphate + H+ in the cytosol. ATP:pyridoxal 5'-phosphotransferase (EC 2.7.1.35), encoded by 249265_._3_._peg_._47 or 249265_._3_._peg_._1572.
- H2O + 4-(Phosphonooxy)-threonine => Phosphate + 4-Hydroxy-L-threonine in the cytosol. O-Phospho-4-hydroxy-L-threonine phospho-lyase (adding water) (EC 4.2.3.1), encoded by 249265_._3_._peg_._1573.
- ATP + Pyridoxol <=> ADP + H+ + Pyridoxine phosphate in the cytosol. ATP:pyridoxine 5'-phosphotransferase (EC 2.7.1.-, 2.7.1.35), encoded by 249265_._3_._peg_._47 or 249265_._3_._peg_._1572.
- ATP + PM <=> ADP + H+ + Pyridoxamine phosphate in the cytosol. ATP:pyridoxal 5'-phosphotransferase (EC 2.7.1.35), encoded by 249265_._3_._peg_._47 or 249265_._3_._peg_._1572.
- 2-Oxoglutarate + 4-(Phosphonooxy)-threonine <=> L-Glutamate + 2-Oxo-3-hydroxy-4-phosphobutanoate in the cytosol. O-Phospho-4-hydroxy-L-threonine:2-oxoglutarate aminotransferase (EC 2.6.1.52), encoded by 249265_._3_._peg_._942.
- L-Glutamine + Glyceraldehyde3-phosphate + D-Ribulose5-phosphate => 3 H2O + Phosphate + Pyridoxal phosphate + L-Glutamate + H+ in the cytosol. Pyridoxal 5-phosphate synthase, no gene assigned.